KBase model GCF_001865855.1: Sulfur metabolism
Organism: Nocardia seriolae
3 reactions and 2 genes.
The model file names no subsystems; reactions are grouped by the subsystem or pathway that their identifiers have in BiGG, VMH, KEGG or MetaCyc, so a group may be only a fragment of its pathway.

1. AMP,sulfite:thioredoxin-disulfide oxidoreductase(adenosine-5'-phosphosulfate-forming), EC 1.8.4.10
   APS + trdrd → AMP + H+ + Sulfite + trdox  (cytosol)
   Genes: NS506_RS13905

2. adenosine 3',5'-bisphosphate,sulfite:oxidized-thioredoxin oxidoreductase (3'-phosphoadenosine-5'-phosphosulfate -forming), EC 1.8.4.8
   3-phosphoadenylylsulfate + trdrd → Adenosine 3-5-bisphosphate + H+ + Sulfite + trdox  (cytosol)
   Genes: NS506_RS13905

3. FMNH2-dependent monooxygenase (methanesulfonate), EC 1.14.14.34
   O2 + FMNH2 + methanesulfonate → H2O + FMN + Formaldehyde + H+ + Sulfite  (cytosol)
   Genes: NS506_RS33960